Metabolic pathways - Ipomoea nil (Japanese morning glory) (part 9 of 14)
KEGG pathway ini01100
Organism: Ipomoea nil (Japanese morning glory) (Eukaryotes > Plants > Eudicots > Morning-glory family)
Projected from a reference pathway through KEGG orthologs, so not all of it need apply to this organism.

Further reactions
* Acetoacetyl-CoA <=> (S)-3-Hydroxybutanoyl-CoA. (S)-3-Hydroxybutanoyl-CoA + NADP+ <=> Acetoacetyl-CoA + NADPH + H+ (R01976, EC 1.1.1.157). Catalysed by 3-hydroxybutyryl-CoA dehydrogenase: 109163552, 109187794.
* beta-Sitosterol <=> Stigmasterol. beta-Sitosterol + NADPH + H+ + Oxygen <=> Stigmasterol + NADP+ + 2 H2O (R07489, EC 1.14.19.41). Catalysed by sterol 22-desaturase: 109192033.
* Episterol <=> 5,7,24(28)-Ergostatrienol. Episterol + 2 Ferrocytochrome b5 + Oxygen + 2 H+ <=> 5,7,24(28)-Ergostatrienol + 2 Ferricytochrome b5 + 2 H2O (R07505). Catalysed by Delta7-sterol 5-desaturase: 109168439, 109174285.
* 24-Methylenecholesterol <=> 24-epi-Campesterol. 24-Methylenecholesterol + NADPH + H+ <=> 24-epi-Campesterol + NADP+ (R11096, EC 1.3.1.-). Catalysed by Delta24-sterol reductase: 109164986.
* 24-epi-Campesterol <=> Brassicasterol. 24-epi-Campesterol + NADPH + H+ + Oxygen <=> Brassicasterol + NADP+ + 2 H2O (R11097, EC 1.14.19.41). Catalysed by sterol 22-desaturase: 109192033.
* Carnosine <=> beta-Alanyl-N(pi)-methyl-L-histidine. S-Adenosyl-L-methionine + Carnosine <=> S-Adenosyl-L-homocysteine + beta-Alanyl-N(pi)-methyl-L-histidine (R02144, EC 2.1.1.22). Catalysed by carnosine N-methyltransferase: 109179120.
* Methylmalonate <=> (R)-Methylmalonyl-CoA. Methylmalonate + CoA + ATP <=> (R)-Methylmalonyl-CoA + AMP + Diphosphate (R03383, EC 6.2.1.-). Catalysed by malonyl-CoA/methylmalonyl-CoA synthetase: 109188086, 109192466.
* Propanoyl-CoA <=> 2-Methylacetoacetyl-CoA. Propanoyl-CoA + Acetyl-CoA <=> CoA + 2-Methylacetoacetyl-CoA (R00927, EC 2.3.1.16). Catalysed by acetyl-CoA acyltransferase 1: 109161877, 109175815.
* Propanoyl-CoA <=> Enzyme N6-(S-propyldihydrolipoyl)lysine. Propanoyl-CoA + Enzyme N6-(dihydrolipoyl)lysine <=> CoA + Enzyme N6-(S-propyldihydrolipoyl)lysine (R10998, EC 2.3.1.168). Catalysed by 2-oxoisovalerate dehydrogenase E2 component (dihydrolipoyl transacylase): 109148504.
* L-Glutamate <=> L-Glutamine. L-Glutamine + H2O <=> L-Glutamate + Ammonia (R00256, EC 6.3.5.5). Catalysed by carbamoyl-phosphate synthase large subunit: 109188737, 109193014; carbamoyl-phosphate synthase small subunit: 109191574, 109193409.
* 2-Oxoglutaramate <=> 2-Oxoglutarate. 2-Oxoglutaramate + H2O <=> 2-Oxoglutarate + Ammonia (R00269, EC 3.5.1.3). Catalysed by omega-amidase: 109183173, 109186790.
* 2-Oxoglutarate <=> L-Glutamate. 2 L-Glutamate + NAD+ <=> L-Glutamine + 2-Oxoglutarate + NADH + H+ (R00093, EC 1.4.1.14). Catalysed by glutamate synthase (NADH): 109183410.
* L-Glutamate <=> (S)-1-Pyrroline-5-carboxylate. (S)-1-Pyrroline-5-carboxylate + NAD+ + 2 H2O <=> L-Glutamate + NADH + H+ (R00707, EC 1.2.1.88). Catalysed by 1-pyrroline-5-carboxylate dehydrogenase: 109191915.
* 2-Oxoglutarate <=> L-Glutamate. L-Glutamate + NAD+ + H2O <=> 2-Oxoglutarate + Ammonia + NADH + H+ (R00243, EC 1.4.1.3). Catalysed by glutamate dehydrogenase (NAD(P)+): 109146576, 109150155, 109150511, 109170031, 109186186.
* Glyoxylate <=> Glycolate. Glycolate + NADP+ <=> Glyoxylate + NADPH + H+ (R00465, EC 1.1.1.79). Catalysed by glyoxylate/hydroxypyruvate reductase: 109155958, 109168071, 109184187; glyoxylate/succinic semialdehyde reductase: 109157876, 109188176.
* (4R)-4-Hydroxy-2-oxoglutarate <=> L-erythro-4-Hydroxyglutamate. L-erythro-4-Hydroxyglutamate + 2-Oxoglutarate <=> (4R)-4-Hydroxy-2-oxoglutarate + L-Glutamate (R05052, EC 2.6.1.1). Catalysed by aspartate aminotransferase, chloroplastic: 109169558; aspartate aminotransferase, cytoplasmic: 109178694, 109186909; aspartate aminotransferase, mitochondrial: 109146939, 109159193, 109188052.
* L-erythro-4-Hydroxyglutamate <=> L-1-Pyrroline-3-hydroxy-5-carboxylate. L-1-Pyrroline-3-hydroxy-5-carboxylate + NAD+ + 2 H2O <=> L-erythro-4-Hydroxyglutamate + NADH + H+ (R04444, EC 1.2.1.88). Catalysed by 1-pyrroline-5-carboxylate dehydrogenase: 109191915.
* L-erythro-4-Hydroxyglutamate <=> L-1-Pyrroline-3-hydroxy-5-carboxylate. L-1-Pyrroline-3-hydroxy-5-carboxylate + NADP+ + 2 H2O <=> L-erythro-4-Hydroxyglutamate + NADPH + H+ (R04445, EC 1.2.1.88). Catalysed by 1-pyrroline-5-carboxylate dehydrogenase: 109191915.
* L-erythro-4-Hydroxyglutamate <=> L-4-Hydroxyglutamate semialdehyde. L-erythro-4-Hydroxyglutamate + NADH + H+ <=> L-4-Hydroxyglutamate semialdehyde + NAD+ + H2O (R05051, EC 1.2.1.88). Catalysed by 1-pyrroline-5-carboxylate dehydrogenase: 109191915.
* L-Serine + Glyoxylate <=> Glycine + Hydroxypyruvate. L-Serine + Pyruvate <=> Hydroxypyruvate + L-Alanine (R00585, EC 2.6.1.51). Catalysed by alanine-glyoxylate transaminase / serine-glyoxylate transaminase / serine-pyruvate transaminase: 109152312.
* Pyridoxine <=> Pyridoxine phosphate. ATP + Pyridoxine <=> ADP + Pyridoxine phosphate (R01909, EC 2.7.1.35). Catalysed by pyridoxine kinase: 109168567.
* Pyridoxine <=> Pyridoxine phosphate. Pyridoxine + Orthophosphate <=> Pyridoxine phosphate + H2O (R01911, EC 3.1.3.74). Catalysed by pyridoxal phosphate phosphatase PHOSPHO2: 109148052, 109187597, 109192379, 109192380.
* Glycine <=> L-Threonine. L-Threonine <=> Glycine + Acetaldehyde (R00751, EC 4.1.2.48). Catalysed by threonine aldolase: 109186337.
* Hydrogen cyanide + L-Cysteine <=> 3-Cyano-L-alanine. L-Cysteine + Hydrogen cyanide <=> Hydrogen sulfide + 3-Cyano-L-alanine (R03524, EC 4.4.1.9). Catalysed by L-3-cyanoalanine synthase/ cysteine synthase: 109171635, 109184868.
* 3-Cyano-L-alanine <=> L-Aspartate. 3-Cyano-L-alanine + 2 H2O <=> L-Aspartate + Ammonia (R00486, EC 3.5.5.4). Catalysed by beta-cyano-L-alanine hydratase/nitrilase: 109160194.
* Acetate <=> Acetyl adenylate. ATP + Acetate <=> Diphosphate + Acetyl adenylate (R00316, EC 6.2.1.1). Catalysed by acetyl-CoA synthetase: 109166880; acetate/butyrate---CoA ligase: 109176096.
* Acetyl adenylate <=> Acetyl-CoA. Acetyl adenylate + CoA <=> AMP + Acetyl-CoA (R00236, EC 6.2.1.1). Catalysed by acetyl-CoA synthetase: 109166880; acetate/butyrate---CoA ligase: 109176096.
* Acetaldehyde <=> Acetate. Acetaldehyde + NAD+ + H2O <=> Acetate + NADH + H+ (R00710, EC 1.2.1.3). Catalysed by aldehyde dehydrogenase (NAD+): 109154542, 109171964, 109177947, 109190761, 109191192; aldehyde dehydrogenase family 7 member A1: 109176332, 109187725, PnG13-12.
* (R)-Lactate <=> Methylglyoxal. (R)-Lactate <=> Methylglyoxal + H2O (R09796, EC 4.2.1.130). Catalysed by D-lactate dehydratase: 109167578.
* Pyruvate <=> (R)-Lactate. (R)-Lactate + 2 Ferricytochrome c <=> Pyruvate + 2 Ferrocytochrome c + 2 H+ (R00197, EC 1.1.2.4). Catalysed by D-lactate dehydrogenase (cytochrome): 109180924.
* Acetyl phosphate <=> Acetate. Acetyl phosphate + H2O <=> Acetate + Orthophosphate (R00317, EC 3.6.1.7). Catalysed by acylphosphatase: 109163465.
* Pyruvate <=> Acetyl-CoA. Pyruvate + CoA + NAD+ <=> Acetyl-CoA + CO2 + NADH + H+ (R00209, EC 1.2.1.104). Catalysed by pyruvate dehydrogenase E1 component subunit alpha: 109150853, 109161040, 109166357; pyruvate dehydrogenase E1 component subunit beta: 109157372, 109165559, 109166528, 109170781; dihydrolipoyl dehydrogenase: 109155430, 109158038, 109175588, 109182311; pyruvate dehydrogenase E2 component (dihydrolipoyllysine-residue acetyltransferase): 109156797, 109176905, 109179445, 109187506, 109192453.
* Pyruvate <=> (S)-Lactate. (S)-Lactate + NAD+ <=> Pyruvate + NADH + H+ (R00703, EC 1.1.1.27). Catalysed by L-lactate dehydrogenase: 109152831, 109162698, 109189745.
* Pyruvate <=> L-Cysteine. L-Cysteine + H2O <=> Hydrogen sulfide + Pyruvate + Ammonia (R00782, EC 4.4.1.13, 4.4.1.28). Catalysed by cysteine-S-conjugate beta-lyase: 109158804; L-cysteine desulfhydrase: 109164575, 109164610, 109182896.
* L-Cystine <=> Thiocysteine. L-Cystine + H2O <=> Pyruvate + Ammonia + Thiocysteine (R02408, EC 4.4.1.13). Catalysed by cysteine-S-conjugate beta-lyase: 109158804.
* L-Cysteate <=> 3-Sulfopyruvate. L-Cysteate + 2-Oxoglutarate <=> 3-Sulfopyruvate + L-Glutamate (R02433, EC 2.6.1.1). Catalysed by aspartate aminotransferase, chloroplastic: 109169558; aspartate aminotransferase, cytoplasmic: 109178694, 109186909; aspartate aminotransferase, mitochondrial: 109146939, 109159193, 109188052.
* Pyruvate <=> Mercaptopyruvate. Mercaptopyruvate + Thioredoxin <=> Hydrogen sulfide + Pyruvate + Thioredoxin disulfide (R03105, EC 2.8.1.2). Catalysed by thiosulfate/3-mercaptopyruvate sulfurtransferase: 109178097.
* D-Cysteine <=> Pyruvate. D-Cysteine + H2O <=> Hydrogen sulfide + Ammonia + Pyruvate (R01874, EC 4.4.1.15). Catalysed by D-cysteine desulfhydrase: 109170788, 109171548.
* 3-Sulfinylpyruvate <=> 3-Sulfino-L-alanine. 3-Sulfino-L-alanine + 2-Oxoglutarate <=> 3-Sulfinylpyruvate + L-Glutamate (R02619, EC 2.6.1.1). Catalysed by aspartate aminotransferase, chloroplastic: 109169558; aspartate aminotransferase, cytoplasmic: 109178694, 109186909; aspartate aminotransferase, mitochondrial: 109146939, 109159193, 109188052.
* L-Cysteine + [Enzyme]-cysteine <=> [Enzyme]-S-sulfanylcysteine. [Enzyme]-cysteine + L-Cysteine <=> [Enzyme]-S-sulfanylcysteine + L-Alanine (R07460, EC 2.8.1.7). Catalysed by cysteine desulfurase: 109168570, 109189021.
* 3-Sulfino-L-alanine <=> Hypotaurine. 3-Sulfino-L-alanine <=> Hypotaurine + CO2 (R02466, EC 4.1.1.15). Catalysed by glutamate decarboxylase: 109167690, 109171914, 109177525.
* Taurine <=> L-Cysteate. L-Cysteate <=> Taurine + CO2 (R01682, EC 4.1.1.15). Catalysed by glutamate decarboxylase: 109167690, 109171914, 109177525.
* Hypotaurine <=> Taurine. Hypotaurine + NADPH + H+ + Oxygen <=> Taurine + NADP+ + H2O (R12959, EC 1.8.1.-). Catalysed by dimethylaniline monooxygenase (N-oxide forming) / hypotaurine monooxygenase: 109166398, 109178749, 109188967, 109190388, 109190389, 109192292.
* Mercaptopyruvate <=> L-Cysteine. L-Cysteine + 2-Oxoglutarate <=> Mercaptopyruvate + Glutamate (R00896, EC 2.6.1.1). Catalysed by aspartate aminotransferase, chloroplastic: 109169558; aspartate aminotransferase, cytoplasmic: 109178694, 109186909; aspartate aminotransferase, mitochondrial: 109146939, 109159193, 109188052.
* Phosphoenolpyruvate <=> Pyruvate. Nucleoside triphosphate + Pyruvate <=> NDP + Phosphoenolpyruvate (R02320, EC 2.7.1.40). Catalysed by pyruvate kinase: 109146526, 109148834, 109149316, 109152410, 109154093, 109159571, 109160064, 109161014, 109162097, 109173208, 109174794, 109176205, 109181641, 109185376, 109185875, 109186653.
* Oxaloacetate <=> L-Aspartate. L-Aspartate + H2O + Oxygen <=> Oxaloacetate + Ammonia + Hydrogen peroxide (R00357, EC 1.4.3.16). Catalysed by L-aspartate oxidase: 109180154, 109180801.
* Glyoxylate <=> Glycolate. Glycolate + NAD+ <=> Glyoxylate + NADH + H+ (R00717, EC 1.1.1.29). Catalysed by glycerate dehydrogenase: 109162015.
* 2-Oxoglutarate <=> Succinyl-CoA. 2-Oxoglutarate + CoA + NAD+ <=> Succinyl-CoA + CO2 + NADH + H+ (R08549, EC 1.2.1.105). Catalysed by 2-oxoglutarate dehydrogenase E1 component: 109148467, 109176250, 109184020; dihydrolipoyl dehydrogenase: 109155430, 109158038, 109175588, 109182311; 2-oxoglutarate dehydrogenase E2 component (dihydrolipoamide succinyltransferase): 109188411, 109190760.
* trans,trans-Farnesyl diphosphate <=> Squalene. 2 trans,trans-Farnesyl diphosphate + NADPH + H+ <=> Squalene + 2 Diphosphate + NADP+ (R06223, EC 2.5.1.21). Catalysed by farnesyl-diphosphate farnesyltransferase: 109161942, 109165153, 109165155, 109165158.
* trans,trans-Farnesyl diphosphate <=> Nerolidol. trans,trans-Farnesyl diphosphate + H2O <=> Nerolidol + Diphosphate (R08374, EC 4.2.3.48). Catalysed by (3S,6E)-nerolidol synthase: 109163834, 109167275, 109167276, 109167277, 109167278, 109167279.
* Lanosterol <=> 4,4-Dimethyl-5alpha-cholesta-8,14,24-trien-3beta-ol. Lanosterol + 6 Reduced ferredoxin + 6 H+ + 3 Oxygen <=> 4,4-Dimethyl-5alpha-cholesta-8,14,24-trien-3beta-ol + Formate + 6 Oxidized ferredoxin + 4 H2O (R12323, EC 1.14.15.36). Catalysed by sterol 14alpha-demethylase: 109176104.
* Zymosterol <=> 5alpha-Cholesta-7,24-dien-3beta-ol (R04804, EC 5.3.3.5). Catalysed by cholestenol Delta-isomerase: 109182765.
* Desmosterol <=> Cholesterol. Cholesterol + NADP+ <=> Desmosterol + H+ + NADPH (R01457, EC 1.3.1.72). Catalysed by Delta24-sterol reductase: 109164986.
* 7-Dehydrodesmosterol <=> 7-Dehydrocholesterol. 7-Dehydrodesmosterol + NADPH + H+ <=> 7-Dehydrocholesterol + NADP+ (R07507, EC 1.3.1.72). Catalysed by Delta24-sterol reductase: 109164986.
* Lathosterol <=> 5alpha-Cholesta-7,24-dien-3beta-ol. Lathosterol + NADP+ <=> 5alpha-Cholesta-7,24-dien-3beta-ol + NADPH + H+ (R05703, EC 1.3.1.72). Catalysed by Delta24-sterol reductase: 109164986.
* 2-Methylpropanoyl-CoA <=> 2-Methylprop-2-enoyl-CoA. 2-Methylpropanoyl-CoA + Acceptor <=> 2-Methylprop-2-enoyl-CoA + Reduced acceptor (R02661, EC 1.3.8.7). Catalysed by acyl-CoA dehydrogenase: 109155797.
* 2-Methylprop-2-enoyl-CoA <=> (S)-3-Hydroxyisobutyryl-CoA. 2-Methylprop-2-enoyl-CoA + H2O <=> (S)-3-Hydroxyisobutyryl-CoA (R04224, EC 4.2.1.17). Catalysed by enoyl-CoA hydratase: 109169697.
* (S)-3-Hydroxyisobutyryl-CoA <=> (S)-3-Hydroxyisobutyrate. (S)-3-Hydroxyisobutyryl-CoA + H2O <=> CoA + (S)-3-Hydroxyisobutyrate (R05064, EC 3.1.2.4). Catalysed by 3-hydroxyisobutyryl-CoA hydrolase: 109147994, 109158658, 109163956, 109164009, 109183199, 109187715.
* (S)-3-Hydroxyisobutyrate <=> (S)-Methylmalonate semialdehyde. (S)-3-Hydroxyisobutyrate + NAD+ <=> (S)-Methylmalonate semialdehyde + NADH + H+ (R05066, EC 1.1.1.31). Catalysed by 3-hydroxyisobutyrate dehydrogenase: 109165596, 109186305, 109186306; 3-hydroxyisobutyrate/3-hydroxypropionate dehydrogenase: 109174135.
* (S)-Methylmalonate semialdehyde <=> Propanoyl-CoA. (S)-Methylmalonate semialdehyde + CoA + NAD+ <=> Propanoyl-CoA + CO2 + NADH + H+ (R00935, EC 1.2.1.27). Catalysed by malonate-semialdehyde dehydrogenase (acetylating) / methylmalonate-semialdehyde dehydrogenase: 109161529, 109165136.
* (S)-Methylmalonate semialdehyde <=> Methylmalonate. (S)-Methylmalonate semialdehyde + NAD+ + H2O <=> Methylmalonate + NADH + H+ (R03869, EC 1.2.1.3). Catalysed by aldehyde dehydrogenase (NAD+): 109154542, 109171964, 109177947, 109190761, 109191192; aldehyde dehydrogenase family 7 member A1: 109176332, 109187725, PnG13-12.
* 2-Methylpropanoyl-CoA <=> [Dihydrolipoyllysine-residue (2-methylpropanoyl)transferase] S-(2-methylpropanoyl)dihydrolipoyllysine. 2-Methylpropanoyl-CoA + Enzyme N6-(dihydrolipoyl)lysine <=> CoA + [Dihydrolipoyllysine-residue (2-methylpropanoyl)transferase] S-(2-methylpropanoyl)dihydrolipoyllysine (R02662, EC 2.3.1.168). Catalysed by 2-oxoisovalerate dehydrogenase E2 component (dihydrolipoyl transacylase): 109148504.
* (6E)-8-Methylnon-6-enoyl-CoA + Vanillylamine <=> Capsaicin. (6E)-8-Methylnon-6-enoyl-CoA + Vanillylamine <=> Capsaicin + CoA (R12626, EC 2.3.2.35). Catalysed by capsaicin synthase: 109156770.
* (9Z,12Z,15Z)-Octadecatrienoic acid <=> Phosphatidylcholine. Phosphatidylcholine + H2O <=> 1-Acyl-sn-glycero-3-phosphocholine + (9Z,12Z,15Z)-Octadecatrienoic acid (R07859, EC 3.1.1.4). Catalysed by secretory phospholipase A2: 109164029, 109182988; TAG lipase / steryl ester hydrolase / phospholipase A2 / LPA acyltransferase: 109158961, 109181903.
* Phosphatidylcholine <=> Phosphatidate. Phosphatidylcholine + H2O <=> Phosphatidate + Choline (R01310, EC 3.1.4.4). Catalysed by phospholipase D1/2: 109155424, 109156163, 109156367, 109165505, 109167615, 109167616, 109168139, 109169301, 109172658, 109174270, 109175443, 109179673, 109180983, 109182151, 109184083, 109184508, 109187592, 109191865; phospholipase D3/4: 109163757.
* (9Z,12Z,15Z)-Octadecatrienoic acid <=> Phosphatidylcholine. Phosphatidylcholine + H2O <=> 2-Acyl-sn-glycero-3-phosphocholine + (9Z,12Z,15Z)-Octadecatrienoic acid (R07860, EC 3.1.1.32). Catalysed by phospholipase A1: 109155782, 109155789, 109168610; phospholipase A1: 109147432, 109160155, 109177380.
* Phenylpyruvate <=> 2-Hydroxyphenylacetate. Phenylpyruvate + Oxygen <=> 2-Hydroxyphenylacetate + CO2 (R01372, EC 1.13.11.27). Catalysed by 4-hydroxyphenylpyruvate dioxygenase: 109192540.
* Phenylpyruvate <=> 2-Hydroxy-3-phenylpropenoate (R01378, EC 5.3.2.1). Catalysed by phenylpyruvate tautomerase: 109159053, 109181050, 109181365, 109191680.
* 2-Phenylacetamide <=> Phenylacetic acid. 2-Phenylacetamide + H2O <=> Phenylacetic acid + Ammonia (R02540, EC 3.5.1.4). Catalysed by amidase: 109161301, 109164953, 109182081, 109193393.
* 3-Fumarylpyruvate <=> Fumarate + Pyruvate. 3-Fumarylpyruvate + H2O <=> Fumarate + Pyruvate (R01085, EC 3.7.1.5). Catalysed by acylpyruvate hydrolase: 109155803, 109175754.
* L-Phenylalanine <=> Phenethylamine. L-Phenylalanine <=> Phenethylamine + CO2 (R00699, EC 4.1.1.28, 4.1.1.53). Catalysed by aromatic-L-amino-acid/L-tryptophan decarboxylase: 109173461, 109187863; phenylalanine decarboxylase: 109171915, 109171916.
* L-Tyrosine + 3,4-Dihydroxy-L-phenylalanine <=> Dopaquinone. 3,4-Dihydroxy-L-phenylalanine + L-Tyrosine + Oxygen <=> Dopaquinone + 3,4-Dihydroxy-L-phenylalanine + H2O (R02078, EC 1.10.3.1). Catalysed by polyphenol oxidase: 109150558, 109156042, 109156043, 109156046, 109158689, 109158694, 109169714, 109169856, 109175418, 109175465, 109175511, 109175521, 109176158, 109176160, 109176161.
* 3-(4-Hydroxyphenyl)pyruvate <=> 2-Hydroxy-3-(4-hydroxyphenyl)propenoate (R03342, EC 5.3.2.1). Catalysed by phenylpyruvate tautomerase: 109159053, 109181050, 109181365, 109191680.
* Mandelonitrile <=> Hydrogen cyanide. Mandelonitrile <=> Hydrogen cyanide + Benzaldehyde (R01767, EC 4.1.2.10). Catalysed by (R)-mandelonitrile lyase: 109187446, 109187563, 109192240.
* Mandelonitrile <=> Prunasin. Prunasin + H2O <=> Mandelonitrile + D-Glucose (R02558, EC 3.2.1.21). Catalysed by beta-glucosidase: 109161702, 109162115, 109162116, 109162117, 109188042, 109191292; beta-glucosidase: 109159477, 109161886, 109163575, 109173850, 109173889, 109181392, 109181662, 109181906, 109191619, 109191638, 109191641, 109191663, 109191669, 109192820, 109193047, 109193075, 109193076; beta-glucosidase: 109150199, 109150703, 109163158, 109163160, 109164899, 109167266, 109167928, 109167931, 109171382, 109171383, 109175775, 109178354.
* Prunasin <=> Amygdalin. Prunasin + D-Glucose <=> Amygdalin + H2O (R02985, EC 3.2.1.21). Catalysed by beta-glucosidase: 109161702, 109162115, 109162116, 109162117, 109188042, 109191292; beta-glucosidase: 109159477, 109161886, 109163575, 109173850, 109173889, 109181392, 109181662, 109181906, 109191619, 109191638, 109191641, 109191663, 109191669, 109192820, 109193047, 109193075, 109193076; beta-glucosidase: 109150199, 109150703, 109163158, 109163160, 109164899, 109167266, 109167928, 109167931, 109171382, 109171383, 109175775, 109178354.
* Caffeate <=> Caffeoyl-CoA. ATP + Caffeate + CoA <=> AMP + Diphosphate + Caffeoyl-CoA (R01943, EC 6.2.1.12). Catalysed by 4-coumarate--CoA ligase: 109149529, 109163099, 109180434, 109183073, 109183355, 109185149, 109189203, 109192439, 109192779, 109193332.
* Caffeoyl-CoA <=> Eriodictyol chalcone. Caffeoyl-CoA + 3 Malonyl-CoA <=> Eriodictyol chalcone + 4 CoA + 3 CO2 (R07988, EC 2.3.1.74). Catalysed by chalcone synthase: CHS-E, CHS-D, CHSB, CHSA, 109189178.
* Eriodictyol <=> Taxifolin. Eriodictyol + 2-Oxoglutarate + Oxygen <=> Taxifolin + Succinate + CO2 (R03640, EC 1.14.11.9). Catalysed by naringenin 3-dioxygenase: F3H, 109167725, 109177773.
* Taxifolin <=> Quercetin. Taxifolin + 2-Oxoglutarate + Oxygen <=> Quercetin + Succinate + CO2 + H2O (R02160, EC 1.14.20.6). Catalysed by flavonol synthase: 109175998.
* Isoquercitrin <=> Rutin. Isoquercitrin + UDP-L-rhamnose <=> Rutin + UDP (R04900, EC 2.4.1.159). Catalysed by flavonol-3-O-glucoside L-rhamnosyltransferase: 109173663, 109173664, 109173666, 109173669.
* Quercetin <=> Isoquercitrin. Isoquercitrin + H2O <=> Quercetin + beta-D-Glucose (R13065, EC 3.2.1.21). Catalysed by beta-glucosidase: 109159477, 109161886, 109163575, 109173850, 109173889, 109181392, 109181662, 109181906, 109191619, 109191638, 109191641, 109191663, 109191669, 109192820, 109193047, 109193075, 109193076; beta-glucosidase: 109150199, 109150703, 109163158, 109163160, 109164899, 109167266, 109167928, 109167931, 109171382, 109171383, 109175775, 109178354.
* Taxifolin <=> Dihydrokaempferol. Dihydrokaempferol + [Reduced NADPH---hemoprotein reductase] + Oxygen <=> Taxifolin + [Oxidized NADPH---hemoprotein reductase] + H2O (R03124, EC 1.14.14.82). Catalysed by flavonoid 3'-monooxygenase: Magenta (109160581).
* Dihydrokaempferol <=> cis-3,4-Leucopelargonidin. cis-3,4-Leucopelargonidin + 2-Oxoglutarate + Oxygen <=> Dihydrokaempferol + Succinate + CO2 + H2O (R06540, EC 1.14.20.4). Catalysed by anthocyanidin synthase: ANS.
* Caffeate <=> Ferulate. S-Adenosyl-L-methionine + Caffeate <=> S-Adenosyl-L-homocysteine + Ferulate (R03366, EC 2.1.1.68). Catalysed by caffeic acid 3-O-methyltransferase / acetylserotonin O-methyltransferase / flavone 3'-O-methyltransferase: 109150685, 109165820, 109165828, 109169365, 109169372, 109169378, 109169387, 109194027.
* Ferulate <=> Feruloyl-CoA. ATP + Ferulate + CoA <=> AMP + Diphosphate + Feruloyl-CoA (R02194, EC 6.2.1.12). Catalysed by 4-coumarate--CoA ligase: 109149529, 109163099, 109180434, 109183073, 109183355, 109185149, 109189203, 109192439, 109192779, 109193332.
* 5-Hydroxyferuloyl-CoA <=> 5-Hydroxyconiferaldehyde. 5-Hydroxyferuloyl-CoA + NADPH + H+ <=> 5-Hydroxyconiferaldehyde + CoA + NADP+ (R06569, EC 1.2.1.44). Catalysed by cinnamoyl-CoA reductase: 109162983, 109164697, 109164749, 109191772.
* 5-Hydroxyferuloyl-CoA <=> Sinapoyl-CoA. 5-Hydroxyferuloyl-CoA + S-Adenosyl-L-methionine <=> Sinapoyl-CoA + S-Adenosyl-L-homocysteine (R06578, EC 2.1.1.104). Catalysed by caffeoyl-CoA O-methyltransferase: 109162046, 109172722, 109177504, 109177856, 109189033, In04, 109193141.
* Sinapoyl-CoA <=> Sinapoyl aldehyde. Sinapoyl aldehyde + CoA + NADP+ <=> Sinapoyl-CoA + NADPH + H+ (R02220, EC 1.2.1.44). Catalysed by cinnamoyl-CoA reductase: 109162983, 109164697, 109164749, 109191772.
* Ferulate <=> 5-Hydroxyferulic acid. Ferulate + NADPH + H+ + Oxygen <=> 5-Hydroxyferulic acid + NADP+ + H2O (R07440, EC 1.14.13.-). Catalysed by ferulate-5-hydroxylase: 109167743, 109167744, 109172706.
* 5-Hydroxyferulic acid <=> Sinapate. S-Adenosyl-L-methionine + 5-Hydroxyferulic acid <=> S-Adenosyl-L-homocysteine + Sinapate (R02379, EC 2.1.1.68). Catalysed by caffeic acid 3-O-methyltransferase / acetylserotonin O-methyltransferase / flavone 3'-O-methyltransferase: 109150685, 109165820, 109165828, 109169365, 109169372, 109169378, 109169387, 109194027.
* Sinapate <=> Sinapoyl-CoA. ATP + Sinapate + CoA <=> AMP + Diphosphate + Sinapoyl-CoA (R02221, EC 6.2.1.12). Catalysed by 4-coumarate--CoA ligase: 109149529, 109163099, 109180434, 109183073, 109183355, 109185149, 109189203, 109192439, 109192779, 109193332.
* 5-Hydroxyferulic acid <=> 5-Hydroxyferuloyl-CoA. 5-Hydroxyferulic acid + CoA + ATP <=> 5-Hydroxyferuloyl-CoA + AMP + Diphosphate (R06583, EC 6.2.1.12). Catalysed by 4-coumarate--CoA ligase: 109149529, 109163099, 109180434, 109183073, 109183355, 109185149, 109189203, 109192439, 109192779, 109193332.
* 4-Coumaryl alcohol <=> p-Hydroxyphenyl lignin (R04007, EC 1.11.1.7). Catalysed by peroxidase: 109146585, 109146637, 109146978, 109146981, 109147885, 109148628, 109148630, 109148742, 109148852, 109149069, 109149070, 109149071, 109149153, 109149310, 109150710, 109150841, 109151409, 109152497, 109154050, 109154051, 109154053, 109154054, 109154056, 109154057, 109154058, 109154059, 109156394, 109158223, 109159194, 109159195, 109159196, 109159327, 109160516, 109160536, 109160854, 109162759, 109162769, 109163395, 109163425, 109163429, 109164069, 109164612, 109164675, 109164766, 109164820, 109165364, 109165365, 109165366, 109165367, 109165368, 109165456, 109165501, 109165825, 109166181, 109167040, 109167262, 109167288, 109167585, 109171864, 109171949, 109172656, 109175032, 109175522, 109175870, 109176115, 109177595, 109177612, 109177768, 109177807, 109177969, 109179144, 109179158, 109179186, 109179187, 109179191, 109180538, 109180929, 109181003, 109181028, 109181029, 109181359, 109181368, 109182243, 109182244, 109182245, 109182246, 109182247, 109182362, 109182363, 109182364, 109182490, 109182491, 109183491, 109183553, 109183554, 109183555, 109184706, 109185751, 109185780, 109185829, 109185830, 109185889, 109185917, 109186287, 109186574, 109188233, 109188234, 109188573, 109189009, 109189089, 109189526, 109189599, 109189600, 109191688, 109192506, 109192642, 109193773; peroxiredoxin 6: 109163541, 109171514, 109172807, 109187601.
* 5-O-Caffeoylshikimic acid <=> Caffeate. 5-O-Caffeoylshikimic acid + H2O <=> Caffeate + Shikimate (R10701, EC 3.1.1.-). Catalysed by caffeoylshikimate esterase: 109148100, 109152698, 109161153, 109164018, 109168572, 109177877, 109179685, 109182572, 109186987, 109189036.
* Coniferyl alcohol <=> Guaiacyl lignin (R02596, EC 1.11.1.7). Catalysed by peroxidase: 109146585, 109146637, 109146978, 109146981, 109147885, 109148628, 109148630, 109148742, 109148852, 109149069, 109149070, 109149071, 109149153, 109149310, 109150710, 109150841, 109151409, 109152497, 109154050, 109154051, 109154053, 109154054, 109154056, 109154057, 109154058, 109154059, 109156394, 109158223, 109159194, 109159195, 109159196, 109159327, 109160516, 109160536, 109160854, 109162759, 109162769, 109163395, 109163425, 109163429, 109164069, 109164612, 109164675, 109164766, 109164820, 109165364, 109165365, 109165366, 109165367, 109165368, 109165456, 109165501, 109165825, 109166181, 109167040, 109167262, 109167288, 109167585, 109171864, 109171949, 109172656, 109175032, 109175522, 109175870, 109176115, 109177595, 109177612, 109177768, 109177807, 109177969, 109179144, 109179158, 109179186, 109179187, 109179191, 109180538, 109180929, 109181003, 109181028, 109181029, 109181359, 109181368, 109182243, 109182244, 109182245, 109182246, 109182247, 109182362, 109182363, 109182364, 109182490, 109182491, 109183491, 109183553, 109183554, 109183555, 109184706, 109185751, 109185780, 109185829, 109185830, 109185889, 109185917, 109186287, 109186574, 109188233, 109188234, 109188573, 109189009, 109189089, 109189526, 109189599, 109189600, 109191688, 109192506, 109192642, 109193773; peroxiredoxin 6: 109163541, 109171514, 109172807, 109187601.
* Sinapyl alcohol <=> Syringyl lignin (R03919, EC 1.11.1.7). Catalysed by peroxidase: 109146585, 109146637, 109146978, 109146981, 109147885, 109148628, 109148630, 109148742, 109148852, 109149069, 109149070, 109149071, 109149153, 109149310, 109150710, 109150841, 109151409, 109152497, 109154050, 109154051, 109154053, 109154054, 109154056, 109154057, 109154058, 109154059, 109156394, 109158223, 109159194, 109159195, 109159196, 109159327, 109160516, 109160536, 109160854, 109162759, 109162769, 109163395, 109163425, 109163429, 109164069, 109164612, 109164675, 109164766, 109164820, 109165364, 109165365, 109165366, 109165367, 109165368, 109165456, 109165501, 109165825, 109166181, 109167040, 109167262, 109167288, 109167585, 109171864, 109171949, 109172656, 109175032, 109175522, 109175870, 109176115, 109177595, 109177612, 109177768, 109177807, 109177969, 109179144, 109179158, 109179186, 109179187, 109179191, 109180538, 109180929, 109181003, 109181028, 109181029, 109181359, 109181368, 109182243, 109182244, 109182245, 109182246, 109182247, 109182362, 109182363, 109182364, 109182490, 109182491, 109183491, 109183553, 109183554, 109183555, 109184706, 109185751, 109185780, 109185829, 109185830, 109185889, 109185917, 109186287, 109186574, 109188233, 109188234, 109188573, 109189009, 109189089, 109189526, 109189599, 109189600, 109191688, 109192506, 109192642, 109193773; peroxiredoxin 6: 109163541, 109171514, 109172807, 109187601.
* 2,3-Bisphospho-D-glycerate <=> 2-Phospho-D-glycerate. 2,3-Bisphospho-D-glycerate + H2O <=> 2-Phospho-D-glycerate + Orthophosphate (R09532, EC 3.1.3.80). Catalysed by multiple inositol-polyphosphate phosphatase / 2,3-bisphosphoglycerate 3-phosphatase: 109154998.
* D-Fructose 6-phosphate <=> D-Fructose 1,6-bisphosphate. Diphosphate + D-Fructose 6-phosphate <=> Orthophosphate + D-Fructose 1,6-bisphosphate (R00764, EC 2.7.1.90). Catalysed by diphosphate-dependent phosphofructokinase: 109166386, 109167192, 109167501, 109169738.
* D-Ribulose 5-phosphate <=> D-Ribulose. ATP + D-Ribulose <=> ADP + D-Ribulose 5-phosphate (R01526, EC 2.7.1.47). Catalysed by D-ribulokinase: 109161468, 109161469.
* GTP <=> GMP. GTP + H2O <=> GMP + Diphosphate (R00426, EC 3.6.1.9). Catalysed by ectonucleotide pyrophosphatase/phosphodiesterase family member 1/3: 109186768.
